Serinicoccus-marinus (paromita98/RECONSTRUCTION-OF-GENOME-SCALE-METABOLIC-MODEL): adenine and adenosine salvage I
Organism: Serinicoccus marinus
15 reactions and 2 genes.

1. Adenosine:phosphate alpha-D-ribosyltransferase (rxn01138_c0), EC 2.4.2.1
   Phosphate + Adenosine <-> Adenine + Ribose 1-phosphate  (cytosol)
   Genes: NZ_CP043808_1_244614_243925
   KEGG R01561; MetaNetX MNXR103343

2. AMP:diphosphate phospho-D-ribosyltransferase (rxn00139_c0), EC 2.4.2.7
   PRPP + Adenine -> PPi + H+ + AMP  (cytosol)
   KEGG R00190; MetaNetX MNXR95482

3. Deoxyadenosine:orthophosphate ribosyltransferase (rxn01859_c0), EC 2.4.2.1
   Phosphate + Deoxyadenosine <-> Adenine + deoxyribose-1-phosphate  (cytosol)
   Genes: NZ_CP043808_1_244614_243925
   KEGG R02557; MetaNetX MNXR103344

4. Deoxyguanosine:orthophosphate ribosyltransferase (rxn01446_c0), EC 2.4.2.2, 2.4.2.4
   Phosphate + Deoxyguanosine <-> Guanine + deoxyribose-1-phosphate  (cytosol)
   Genes: NZ_CP043808_1_2293569_2292340 or NZ_CP043808_1_244614_243925
   KEGG R01969; MetaNetX MNXR103346

5. GMP:diphosphate 5-phospho-alpha-D-ribosyltransferase (rxn00915_c0), EC 2.4.2.7
   PRPP + Guanine -> PPi + H+ + GMP  (cytosol)
   KEGG R01229; MetaNetX MNXR100409

6. guanosine:phosphate alpha-D-ribosyltransferase (rxn01548_c0), EC 2.4.2.1
   Phosphate + Guanosine <-> Ribose 1-phosphate + Guanine  (cytosol)
   Genes: NZ_CP043808_1_244614_243925
   KEGG R02147; MetaNetX MNXR103345

7. inosine:phosphate alpha-D-ribosyltransferase (rxn01358_c0), EC 2.4.2.1
   Phosphate + Inosine <-> Ribose 1-phosphate + HYXN  (cytosol)
   Genes: NZ_CP043808_1_244614_243925
   KEGG R01863; MetaNetX MNXR103347

8. Deoxyinosine:orthophosphate ribosyltransferase (rxn01985_c0), EC 2.4.2.2, 2.4.2.4
   Phosphate + Deoxyinosine <-> HYXN + deoxyribose-1-phosphate  (cytosol)
   Genes: NZ_CP043808_1_2293569_2292340 or NZ_CP043808_1_244614_243925
   KEGG R02748; MetaNetX MNXR103348

9. deoxyuridine:orthophosphate 2-deoxy-D-ribosyltransferase (rxn01799_c0), EC 2.4.2.2, 2.4.2.4
   Phosphate + Deoxyuridine <-> Uracil + deoxyribose-1-phosphate  (cytosol)
   Genes: NZ_CP043808_1_2293569_2292340 or NZ_CP043808_1_244614_243925
   KEGG R02484; MetaNetX MNXR97818

10. purine-nucleoside:phosphate ribosyltransferase (rxn01684_c0), EC 2.4.2.1
   Phosphate + Nebularine <-> Ribose 1-phosphate + Purine  (cytosol)
   Genes: NZ_CP043808_1_244614_243925
   KEGG R08368; MetaNetX MNXR103350

11. N-Ribosylnicotinamide:orthophosphate ribosyltransferase (rxn01646_c0), EC 2.4.2.1
   Phosphate + N-Ribosylnicotinamide -> H+ + Nicotinamide + Ribose 1-phosphate  (cytosol)
   Genes: NZ_CP043808_1_244614_243925
   KEGG R02294; MetaNetX MNXR103048

12. Nicotinate D-ribonucleoside:orthophosphate ribosyltransferase (rxn01647_c0), EC 2.4.2.1
   Phosphate + Nicotinate D-ribonucleoside -> H+ + Ribose 1-phosphate + Niacin  (cytosol)
   Genes: NZ_CP043808_1_244614_243925
   KEGG R02295; MetaNetX MNXR102011

13. Xanthosine:orthophosphate ribosyltransferase (rxn01649_c0), EC 2.4.2.1
   Phosphate + Xanthosine -> Ribose 1-phosphate + XAN  (cytosol)
   Genes: NZ_CP043808_1_244614_243925
   KEGG R02297; MetaNetX MNXR103349

14. 1-(5'-Phosphoribosyl)-5-amino-4-imidazolecarboxamide:pyrophosphate phosphoribosyltransferase (rxn03039_c0), EC 2.4.2.7
   PRPP + 5-Amino-4-imidazolecarboxyamide -> PPi + H+ + AICAR  (cytosol)
   KEGG R04378; MetaNetX MNXR95483

15. adenine phosphoribosyltransferase (rxn12778_c0), EC 2.4.2.7
   PPi + H+ + AICAR <-> PRPP + C04051  (cytosol)
   KEGG R04378; MetaNetX MNXR95483